One subsystem of 283166.5 (emmamglass/PATHGENN), a genome-scale metabolic model of Bartonella henselae str. Houston-1: 7 reactions and 6 genes.
The model file names no subsystems; reactions are grouped by the subsystem or pathway that their identifiers have in BiGG, VMH, KEGG or MetaCyc, so a group may be only a fragment of its pathway.
The model names genes by KEGG entries, such as bals:HWV54_06770. These are probably homologs, not this organism's own genes.

1. primary_alcohol:NAD+ oxidoreductase, EC 1.1.1.1, 1.1.1.71
   1-Alcohol + NAD <=> RCHO + NADH + H+  (cytosol)
   Genes: bals:HWV54_06770

2. Aldehyde:NAD+ oxidoreductase, EC 1.2.1.3, 1.2.1.5
   H2O + NAD + RCHO <=> Fatty acid + NADH + 2 H+  (cytosol)
   Genes: bhe:BH03830

3. Butanoyl-CoA:oxygen 2-oxidoreductase, EC 1.3.3.6, 1.3.8.1, 1.3.99.-
   FAD + Butyryl-CoA <=> Crotonyl-CoA + FADH2  (cytosol)
   Genes: fnu:FN1424 or bbm:BN115_3736

4. Probable Enoyl-Coa Hydratase/Isomerase, EC 4.2.1.-, 4.2.1.17, 4.2.1.55
   H2O + Crotonyl-CoA <=> (S)-3-Hydroxybutyryl-CoA  (cytosol)
   Genes: bhn:PRJBM_00838 or dex:HWD60_13890

5. Lauroyl-CoA:(acceptor) 2,3-oxidoreductase, EC 1.3.3.6, 1.3.99.-, 1.3.99.13
   (2E)-Dodecenoyl-CoA + FADH2 => Lauroyl-CoA + FAD  (cytosol)
   Genes: bbm:BN115_3736

6. Octanoyl-CoA:oxygen 2-oxidoreductase, EC 1.3.3.6, 1.3.99.-, 1.3.99.13
   (2E)-Octenoyl-CoA + FADH2 => Octanoyl-CoA + FAD  (cytosol)
   Genes: bbm:BN115_3736

7. Decanoyl-CoA:(acceptor) 2,3-oxidoreductase, EC 1.3.3.6, 1.3.99.-, 1.3.99.13
   (2E)-Decenoyl-CoA + FADH2 => Decanoyl-CoA + FAD  (cytosol)
   Genes: bbm:BN115_3736

Genes: bals:HWV54_06770, fnu:FN1424, bbm:BN115_3736, bhn:PRJBM_00838, dex:HWD60_13890, bhe:BH03830

Subsystem: Fatty Acid Degradation